Organism: Saccharomyces cerevisiae S288C
Source: YMDB

Reactions of these enzymes among the pathway's metabolites:
1. PA(14:1(9Z)/16:1(11Z)) + Hydrogen Ion + Cytidine triphosphate => Pyrophosphate + CDP-DG(14:1(9Z)/16:1(11Z)); enzyme: Phosphatidate cytidylyltransferase (CDS1), Phosphatidate cytidylyltransferase, mitochondrial (TAM41)
2. CDP-DG(14:1(9Z)/16:1(11Z)) + Glycerol 3-phosphate => PGP(14:1(9Z)/16:1(11Z)) + Hydrogen Ion + Cytidine monophosphate; enzyme: CDP-diacylglycerol--glycerol-3-phosphate 3-phosphatidyltransferase (PGS1)
3. PGP(14:1(9Z)/16:1(11Z)) + Water => Phosphate + PG(14:1(9Z)/16:1(11Z)); enzyme: Phosphatidylglycerophosphatase GEP4, mitochondrial (GEP4)
4. PG(14:1(9Z)/16:1(11Z)) + CDP-DG(16:1(11Z)/26:1(9Z)) => Cytidine monophosphate + Hydrogen Ion + CL(14:1(9Z)/16:1(11Z)/16:1(11Z)/26:1(9Z)); enzyme: Cardiolipin synthase (CRD1)
5. CL(14:1(9Z)/16:1(11Z)/16:1(11Z)/26:1(9Z)) => 1-MLCL(0:0/16:0/16:0/16:0); enzyme: Cld1p (N1P9W4)
6. 2-MLCL(16:0/16:0/16:0/0:0) => CL(14:1(9Z)/16:1(11Z)/16:1(11Z)/26:1(9Z)); enzyme: Taz1p (N1NWI7)

Proteins:
Probable 1-acyl-sn-glycerol-3-phosphate acyltransferase (SLC1, YDL052C, P33333); Glycerol-3-phosphate O-acyltransferase 1 (GPT1, YBL011W, P32784); Glycerol-3-phosphate O-acyltransferase 2 (GPT2, YKR067W, P36148); Lysophospholipid acyltransferase (ALE1, YOR175C, Q08548); CDP-diacylglycerol--glycerol-3-phosphate 3-phosphatidyltransferase (PGS1, YCL004W, P25578); Phosphatidate cytidylyltransferase (CDS1, YBR029C, P38221); Cardiolipin synthase (CRD1, YDL142C, Q07560); Lipase 5 (TGL5, YOR081C, Q12043); Lipase 4 (TGL4, YKR089C, P36165); Phosphatidylglycerophosphatase GEP4, mitochondrial (GEP4, YHR100C, P38812); Taz1p (N1NWI7); Cld1p (N1P9W4); Mitochondrial distribution and morphology protein 35 (MDM35, YKL053C-A, O60200); Mitochondrial distribution and morphology protein 10 (MDM10, YAL010C, P18409); Maintenance of mitochondrial morphology protein 1 (MMM1, YLL006W, P41800); Mitochondrial distribution and morphology protein 34 (MDM34, YGL219C, P53083); Phosphatidate cytidylyltransferase, mitochondrial (TAM41, YGR046W, P53230); Protein UPS1, mitochondrial (UPS1, YLR193C, Q05776); Lysophosphatidic acid:oleoyl-CoA acyltransferase 1 (LOA1, YPR139C, Q06508); Mitochondrial distribution and morphology protein 12 (MDM12, YOL009C, Q92328)

Metabolites:
Coenzyme A; Glycerol 3-phosphate; Pyrophosphate; LPA(16:0/0:0); Cytidine triphosphate; Palmityl-CoA; Dihydroxyacetone phosphate; Cytidine monophosphate; NADPH; NADP; hexadec-2-enoyl-CoA; palmitoyl-CoA; hydron; water; phosphate; PA(16:0/16:1(9Z)); CL(14:1(9Z)/16:1(11Z)/16:1(11Z)/26:1(9Z)); 1-MLCL(0:0/16:0/16:0/16:0); 2-MLCL(16:0/16:0/16:0/0:0); CDP-DG(14:1(9Z)/16:1(11Z)); CDP-DG(16:1(11Z)/26:1(9Z)); PA(14:1(9Z)/16:1(11Z)); PGP(14:1(9Z)/16:1(11Z)); PG(14:1(9Z)/16:1(11Z)); Glycerone phosphate

Pathway: Cardiolipin Biosynthesis CL(14:1(9Z)/16:1(11Z)/16:1(11Z)/26:1(9Z)) (PW011111)